Path2Models BMID000000141840: Glutathione metabolism
Organism: Thermofilum pendens (strain Hrk 5)
5 reactions and 5 genes.
The model assigns no subsystems; reactions are grouped by the KEGG pathway of their KEGG reaction, so a group may be only a fragment of its pathway. Arrows are two-way because the pipeline did not curate directions.

- H(+) + 5'-S-methyl-5'-thioadenosine + spermine(4+) ⇌ spermidine(3+) + S-adenosylmethioninaminium in the intracellular. S-adenosylmethioninamine:spermidine 3-aminopropyltransferase (EC 2.5.1.16, 2.5.1.22), encoded by speE or TPEN_RS07080 or MetaCyc_GHSG_1437_MONOMER.
- H(+) + spermidine(3+) + 5'-S-methyl-5'-thioadenosine ⇌ putrescine + S-adenosylmethioninaminium in the intracellular. S-adenosylmethioninamine:putrescine 3-aminopropyltransferase (EC 2.5.1.16), encoded by speE or TPEN_RS07080 or MetaCyc_GHSG_122_MONOMER.
- H(+) + 5'-S-methyl-5'-thioadenosine + aminopropylcadaverine ⇌ S-adenosylmethioninaminium + cadaverine in the intracellular. S-adenosylmethioninamine:cadaverine 3-aminopropyltransferase (EC 2.5.1.16), encoded by speE or TPEN_RS07080.
- H2O + R-S-Cysteinylglycine ⇌ S-alkyl-L-cysteine + glycine in the intracellular. R04951 (EC 3.4.11.1, 3.4.11.2, 3.4.11.23, 3.4.13.-), encoded by TPEN_RS06285.
- H2O + L-cysteinylglycine ⇌ glycine + L-cysteine zwitterion in the intracellular. L-cysteinylglycine dipeptidase (EC 3.4.11.1, 3.4.11.2, 3.4.11.23, 3.4.13.-, 3.4.13.18, 3.4.13.3), encoded by TPEN_RS06285.